Lactobacillus reuteri TD1 (Tjmoutinho/Lactobacillus): Purine metabolism
Organism: Limosilactobacillus reuteri TD1
58 reactions and 46 genes.
The model file names no subsystems; reactions are grouped by the subsystem or pathway that their identifiers have in BiGG, VMH, KEGG or MetaCyc, so a group may be only a fragment of its pathway.

1. ATP phosphohydrolase (protein-secreting), EC 3.6.1.15, 3.6.1.3, 3.6.1.5
   H2O + ATP => ADP + Phosphate + H+  (cytosol)
   Genes: 1358027_._3_._peg_._1711 or 1358027_._3_._peg_._204

2. guanosine-3',5'-bis(diphosphate) 3'-diphosphohydrolase, EC 3.1.7.2
   H2O + Guanosine 3',5'-bis(diphosphate) => PPi + GDP  (cytosol)
   Genes: 1358027_._3_._peg_._805

3. ATP:AMP phosphotransferase, EC 2.7.4.3
   ATP + AMP + H+ <=> 2 ADP  (cytosol)
   Genes: 1358027_._3_._peg_._1535

4. 2'-Deoxyguanosine 5'-triphosphate:oxydized-thioredoxin 2'-oxidoreductase, EC 1.17.4.2
   GTP + trdrd => H2O + dGTP + trdox  (cytosol)
   Genes: 1358027_._3_._peg_._1410

5. ATP:dGDP phosphotransferase, EC 2.7.4.6
   ATP + dGDP <=> ADP + dGTP  (cytosol)
   Genes: 1358027_._3_._peg_._205

6. 2'-Deoxyadenosine 5'-triphosphate:oxydized-thioredoxin 2'-oxidoreductase, EC 1.17.4.2
   ATP + trdrd <=> H2O + dATP + trdox  (cytosol)
   Genes: 1358027_._3_._peg_._1410

7. ATP:dADP phosphotransferase, EC 2.7.4.6
   ATP + dADP <=> ADP + dATP  (cytosol)
   Genes: 1358027_._3_._peg_._205

8. 5-phosphoribosylamine:diphosphate phospho-alpha-D-ribosyltransferase (glutamate-amidating), EC 2.4.2.14
   H2O + L-Glutamine + PRPP => PPi + L-Glutamate + H+ + 5-Phosphoribosylamine  (cytosol)
   Genes: 1358027_._3_._peg_._152

9. 5-Phospho-D-ribosylamine:glycine ligase (ADP-forming), EC 6.3.4.13
   ATP + Glycine + 5-Phosphoribosylamine => ADP + Phosphate + H+ + GAR  (cytosol)
   Genes: 1358027_._3_._peg_._156

10. 10-Formyltetrahydrofolate:5'-phosphoribosylglycinamide formyltransferase, EC 2.1.2.2
   10-Formyltetrahydrofolate + GAR <=> H+ + Tetrahydrofolate + N-Formyl-GAR  (cytosol)
   Genes: 1358027_._3_._peg_._154 or 1358027_._3_._peg_._154

11. 10-Formyltetrahydrofolate:5'-phosphoribosyl-5-amino-4-imidazolecarboxamide formyltransferase, EC 2.1.2.3
   10-Formyltetrahydrofolate + AICAR <=> Tetrahydrofolate + FAICAR  (cytosol)
   Genes: 1358027_._3_._peg_._155 and 1358027_._3_._peg_._155

12. IMP 1,2-hydrolase (decyclizing), EC 2.1.2.3, 3.5.4.10
   H2O + IMP <=> FAICAR  (cytosol)
   Genes: 1358027_._3_._peg_._155 and 1358027_._3_._peg_._155

13. 5'-Phosphoribosylformylglycinamide:L-glutamine amido-ligase (ADP-forming), EC 6.3.5.3
   H2O + ATP + L-Glutamine + N-Formyl-GAR => ADP + Phosphate + L-Glutamate + H+ + 5'-Phosphoribosylformylglycinamidine  (cytosol)
   Genes: 1358027_._3_._peg_._149 and 1358027_._3_._peg_._150 and 1358027_._3_._peg_._151

14. 2-(Formamido)-N1-(5-phosphoribosyl)acetamidine cyclo-ligase (ADP-forming), EC 6.3.3.1
   ATP + 5'-Phosphoribosylformylglycinamidine <=> ADP + Phosphate + H+ + AIR  (cytosol)
   Genes: 1358027_._3_._peg_._153 or 1358027_._3_._peg_._153

15. ATP:GDP phosphotransferase, EC 2.7.4.6
   ATP + GDP <=> ADP + GTP  (cytosol)
   Genes: 1358027_._3_._peg_._205

16. Adenosine 5'-monophosphate phosphohydrolase, EC 3.1.3.5
   H2O + AMP => Phosphate + Adenosine  (cytosol)
   Genes: 1358027_._3_._peg_._1070

17. Adenosine ribohydrolase, EC 3.2.2.1, 3.2.2.7, 3.2.2.8
   H2O + Adenosine <=> D-Ribose + Adenine  (cytosol)
   Genes: 1358027_._3_._peg_._1746

18. Xanthosine ribohydrolase, EC 3.2.2.1, 3.2.2.8
   H2O + Xanthosine <=> D-Ribose + XAN  (cytosol)
   Genes: 1358027_._3_._peg_._1746

19. Inosine ribohydrolase, EC 3.2.2.1, 3.2.2.2, 3.2.2.8
   H2O + Inosine <=> D-Ribose + HYXN  (cytosol)
   Genes: 1358027_._3_._peg_._1746

20. Guanosine ribohydrolase, EC 3.2.2.1, 3.2.2.8
   H2O + Guanosine <=> D-Ribose + Guanine  (cytosol)
   Genes: 1358027_._3_._peg_._1746

21. guanosine:phosphate alpha-D-ribosyltransferase, EC 2.4.2.1, 2.4.2.15
   Phosphate + Guanosine <=> Guanine + Ribose 1-phosphate  (cytosol)
   Genes: 1358027_._3_._peg_._117

22. GMP:diphosphate 5-phospho-alpha-D-ribosyltransferase, EC 2.4.2.22, 2.4.2.7, 2.4.2.8
   PRPP + Guanine => PPi + H+ + GMP  (cytosol)
   Genes: 1358027_._3_._peg_._1962 or 1358027_._3_._peg_._272

23. inosine-5'-phosphate:NADP+ oxidoreductase (aminating), EC 1.6.6.8, 1.7.1.7
   NADPH + 2 H+ + GMP => NADP + NH3 + IMP  (cytosol)
   Genes: 1358027_._3_._peg_._74

24. IMP:L-aspartate ligase (GDP-forming), EC 6.3.4.4
   GTP + L-Aspartate + IMP => Phosphate + GDP + 2 H+ + Adenylosuccinate  (cytosol)
   Genes: 1358027_._3_._peg_._75

25. N6-(1,2-dicarboxyethyl)AMP AMP-lyase (fumarate-forming), EC 4.3.2.2
   Adenylosuccinate <=> AMP + Fumarate  (cytosol)
   Genes: 1358027_._3_._peg_._146 or 1358027_._3_._peg_._146

26. 1-(5'-Phosphoribosyl)-5-amino-4-(N-succinocarboxamide)-imidazole AMP-lyase, EC 4.3.2.2
   SAICAR <=> H+ + Fumarate + AICAR  (cytosol)
   Genes: 1358027_._3_._peg_._146 or 1358027_._3_._peg_._146

27. Inosine 5'-monophosphate phosphohydrolase, EC 3.1.3.5, 3.1.3.99
   H2O + IMP => Phosphate + Inosine  (cytosol)
   Genes: 1358027_._3_._peg_._1070

28. inosine:phosphate alpha-D-ribosyltransferase, EC 2.4.2.1, 2.4.2.15
   Phosphate + Inosine <=> HYXN + Ribose 1-phosphate  (cytosol)
   Genes: 1358027_._3_._peg_._117

29. IMP:diphosphate phospho-D-ribosyltransferase, EC 2.4.2.8
   PRPP + HYXN => PPi + H+ + IMP  (cytosol)
   Genes: 1358027_._3_._peg_._1962 or 1358027_._3_._peg_._272

30. IMP:NAD+ oxidoreductase, EC 1.1.1.205
   H2O + NAD + IMP <=> NADH + H+ + XMP  (cytosol)
   Genes: 1358027_._3_._peg_._119

31. Xanthosine 5'-phosphate phosphohydrolase, EC 3.1.3.5
   H2O + XMP => Phosphate + Xanthosine  (cytosol)
   Genes: 1358027_._3_._peg_._1070

32. Xanthosine:orthophosphate ribosyltransferase, EC 2.4.2.-, 2.4.2.1
   Phosphate + Xanthosine <=> XAN + Ribose 1-phosphate  (cytosol)
   Genes: 1358027_._3_._peg_._117

33. XMP:pyrophosphate phosphoribosyltransferase, EC 2.4.2.22, 2.4.2.8
   PRPP + XAN => PPi + H+ + XMP  (cytosol)
   Genes: (1358027_._3_._peg_._1962 or 1358027_._3_._peg_._272) or 1358027_._3_._peg_._1520

34. Adenosine:phosphate alpha-D-ribosyltransferase, EC 2.4.2.1
   Phosphate + Adenosine <=> Adenine + Ribose 1-phosphate  (cytosol)
   Genes: 1358027_._3_._peg_._117

35. AMP:diphosphate phospho-D-ribosyltransferase, EC 2.4.2.7, 2.4.2.8
   PRPP + Adenine => PPi + AMP + H+  (cytosol)
   Genes: 1358027_._3_._peg_._688

36. Deoxyadenosine:orthophosphate ribosyltransferase, EC 2.4.2.1
   Phosphate + Deoxyadenosine <=> Adenine + deoxyribose-1-phosphate  (cytosol)
   Genes: 1358027_._3_._peg_._117

37. Deoxyguanosine:orthophosphate ribosyltransferase, EC 2.4.2.1, 2.4.2.4
   Phosphate + Deoxyguanosine <=> Guanine + deoxyribose-1-phosphate  (cytosol)
   Genes: 1358027_._3_._peg_._117

38. Deoxyinosine:orthophosphate ribosyltransferase, EC 2.4.2.1, 2.4.2.4
   Phosphate + Deoxyinosine <=> HYXN + deoxyribose-1-phosphate  (cytosol)
   Genes: 1358027_._3_._peg_._117

39. urate-3-ribonucleoside:phosphate D-ribosyltransferase, EC 2.4.2.16
   Phosphate + Urate-3-ribonucleoside <=> Urate + Ribose 1-phosphate  (cytosol)
   Genes: 1358027_._3_._peg_._116

40. Guanosine 5'-monophosphate phosphohydrolase, EC 3.1.3.5
   H2O + GMP => Phosphate + Guanosine  (cytosol)
   Genes: 1358027_._3_._peg_._1070

41. ATP:GMP phosphotransferase, EC 2.7.4.8
   ATP + H+ + GMP <=> ADP + GDP  (cytosol)
   Genes: (1358027_._3_._peg_._1259 or 1358027_._3_._peg_._1726) or (1358027_._3_._peg_._1259 or 1358027_._3_._peg_._1726)

42. ATP:adenosine 5'-phosphotransferase, EC 2.7.1.20, 2.7.1.74
   ATP + Adenosine <=> ADP + AMP + H+  (cytosol)
   Genes: 1358027_._3_._peg_._1333

43. 1-(5-Phosphoribosyl)-5-amino-4-carboxyimidazole:L-aspartate ligase (ADP-forming), EC 6.3.2.6
   ATP + L-Aspartate + 5'-Phosphoribosyl-4-carboxy-5-aminoimidazole => ADP + Phosphate + H+ + SAICAR  (cytosol)
   Genes: 1358027_._3_._peg_._148 or 1358027_._3_._peg_._153

44. ATP:IDP phosphotransferase, EC 2.7.4.6
   ATP + IDP <=> ADP + ITP  (cytosol)
   Genes: 1358027_._3_._peg_._205

45. ADPribose ribophosphohydrolase, EC 3.6.1.-, 3.6.1.13, 3.6.1.21
   H2O + ADPribose => AMP + 2 H+ + ribose-5-phosphate  (cytosol)
   Genes: 1358027_._3_._peg_._625 or 1358027_._3_._peg_._869

46. 2'-Deoxyadenosine 5'-diphosphate:oxidized-thioredoxin 2'-oxidoreductase, EC 1.17.4.1
   ADP + trdrd => H2O + dADP + trdox  (cytosol)
   Genes: 1358027_._3_._peg_._1791 and 1358027_._3_._peg_._329 and 1358027_._3_._peg_._330

47. ATP:dAMP phosphotransferase, EC 2.7.4.11, 2.7.4.3
   ATP + H+ + dAMP <=> ADP + dADP  (cytosol)
   Genes: 1358027_._3_._peg_._1535

48. ATP:GTP 3'-diphosphotransferase, EC 2.7.6.5
   ATP + GTP <=> AMP + 2 H+ + Guanosine 5'-triphosphate,3'-diphosphate  (cytosol)
   Genes: 1358027_._3_._peg_._805 or (1358027_._3_._peg_._593 or 1358027_._3_._peg_._64)

49. Urea amidohydrolase, EC 3.5.1.5
   H2O + 2 H+ + Urea => CO2 + 2 NH3  (cytosol)
   Genes: ((1358027_._3_._peg_._1664 or 1358027_._3_._peg_._1665) and 1358027_._3_._peg_._1663 and 1358027_._3_._peg_._1664) or (1358027_._3_._peg_._1660 and 1358027_._3_._peg_._1661)

50. 2'-Deoxyguanosine 5'-diphosphate:oxidized-thioredoxin 2'-oxidoreductase, EC 1.17.4.1
   GDP + trdrd => H2O + dGDP + trdox  (cytosol)
   Genes: 1358027_._3_._peg_._1791 and 1358027_._3_._peg_._329 and 1358027_._3_._peg_._330

51. ATP:(d)GMP phosphotransferase, EC 2.7.4.12, 2.7.4.8
   ATP + H+ + dGMP <=> ADP + dGDP  (cytosol)
   Genes: (1358027_._3_._peg_._1259 or 1358027_._3_._peg_._1726) or (1358027_._3_._peg_._1259 or 1358027_._3_._peg_._1726)

52. ATP:carbamate phosphotransferase, EC 2.7.2.2
   ATP + CO2 + NH3 <=> ADP + 2 H+ + Carbamoylphosphate  (cytosol)
   Genes: 1358027_._3_._peg_._440

53. 5-Hydroxyisourate amidohydrolase, EC 3.5.2.17
   H2O + 5-Hydroxyisourate => H+ + 5-Hydroxy-2-oxo-4-ureido-2,5-dihydro-1H-imidazole-5-carboxylate  (cytosol)
   Genes: 1358027_._3_._peg_._126

54. rxn04457
   5-Hydroxy-2-oxo-4-ureido-2,5-dihydro-1H-imidazole-5-carboxylate => CO2 + (R)-Allantoin  (cytosol)

55. 2'-Deoxyguanosine 5'-monophosphate phosphohydrolase, EC 3.1.3.5
   H2O + dGMP => Phosphate + Deoxyguanosine  (cytosol)
   Genes: 1358027_._3_._peg_._1070

56. ATP:deoxyguanosine 5'-phosphotransferase, EC 2.7.1.113
   ATP + Deoxyguanosine <=> ADP + H+ + dGMP  (cytosol)
   Genes: ((1358027_._3_._peg_._1381 or 1358027_._3_._peg_._1570) and (1358027_._3_._peg_._1381 or 1358027_._3_._peg_._1570)) or (1358027_._3_._peg_._1381 or 1358027_._3_._peg_._1570)

57. ATP:deoxyadenosine 5'-phosphotransferase, EC 2.7.1.76
   ATP + Deoxyadenosine <=> ADP + H+ + dAMP  (cytosol)
   Genes: (1358027_._3_._peg_._1381 or 1358027_._3_._peg_._1570) and (1358027_._3_._peg_._1381 or 1358027_._3_._peg_._1570)

58. 2'-Deoxyadenosine 5'-monophosphate phosphohydrolase, EC 3.1.3.5
   H2O + dAMP => Phosphate + Deoxyadenosine  (cytosol)
   Genes: 1358027_._3_._peg_._1070

Genes: 1358027_._3_._peg_._1962, 1358027_._3_._peg_._272, 1358027_._3_._peg_._1711, 1358027_._3_._peg_._204, 1358027_._3_._peg_._117, 1358027_._3_._peg_._146, 1358027_._3_._peg_._805, 1358027_._3_._peg_._74, 1358027_._3_._peg_._1535, 1358027_._3_._peg_._1070, 1358027_._3_._peg_._1410, 1358027_._3_._peg_._1381, 1358027_._3_._peg_._1570, 1358027_._3_._peg_._1746, 1358027_._3_._peg_._688, 1358027_._3_._peg_._152, 1358027_._3_._peg_._205, 1358027_._3_._peg_._75, 1358027_._3_._peg_._1259, 1358027_._3_._peg_._1726, 1358027_._3_._peg_._148, 1358027_._3_._peg_._153, 1358027_._3_._peg_._1520, 1358027_._3_._peg_._155, 1358027_._3_._peg_._625, 1358027_._3_._peg_._869, 1358027_._3_._peg_._156, 1358027_._3_._peg_._116, 1358027_._3_._peg_._1791, 1358027_._3_._peg_._329, 1358027_._3_._peg_._330, 1358027_._3_._peg_._593, 1358027_._3_._peg_._64, 1358027_._3_._peg_._1664, 1358027_._3_._peg_._1665, 1358027_._3_._peg_._1663, 1358027_._3_._peg_._1660, 1358027_._3_._peg_._1661, 1358027_._3_._peg_._119, 1358027_._3_._peg_._149, 1358027_._3_._peg_._150, 1358027_._3_._peg_._151, 1358027_._3_._peg_._1333, 1358027_._3_._peg_._440, 1358027_._3_._peg_._126, 1358027_._3_._peg_._154